# Cardiolipin Biosynthesis CL(20:5(5Z,8Z,11Z,14Z,17Z)/22:6(4Z,7Z,10Z,13Z,16Z,19Z)/16:1(9Z)/18:4(6Z,9Z,12Z,15Z)) (SMP0344016)

Organism: Mus musculus
Category: Metabolite Pathway / Metabolic

## Reactions among these elements
1. Dihydroxyacetone phosphate + NADH => Glycerol 3-phosphate + NAD; enzyme: Glycerol-3-phosphate dehydrogenase [NAD(+)], cytoplasmic (Gpd1)
2. Eicosapentaenoyl-CoA + Glycerol 3-phosphate => Coenzyme A + LysoPA(20:5(5Z,8Z,11Z,14Z,17Z)/0:0); enzyme: Glycerol-3-phosphate acyltransferase (Gpam)
3. LysoPA(20:5(5Z,8Z,11Z,14Z,17Z)/0:0) + Docosahexaenoyl-CoA => Coenzyme A + PA(20:5(5Z,8Z,11Z,14Z,17Z)/22:6(4Z,7Z,10Z,13Z,16Z,19Z)); enzyme: 1-Acyl-sn-glycerol-3-phosphate acyltransferase epsilon

## Proteins
Glycerol-3-phosphate dehydrogenase [NAD(+)], cytoplasmic (Gpd1, P13707); Glycerol-3-phosphate dehydrogenase [NAD(+)], cytoplasmic (Gpd1, Q5DTS5); 1-Acyl-sn-glycerol-3-phosphate acyltransferase epsilon (Agpat5, Q9D1E8); 1-acyl-sn-glycerol-3-phosphate acyltransferase epsilon (Agpat5, Q8CGN6); Phosphatidate cytidylyltransferase 2 (Cds2, Q99L43); Phosphatidate cytidylyltransferase 2 (Cds2, Q6NSU1); CDP-diacylglycerol--glycerol-3-phosphate 3-phosphatidyltransferase, mitochondrial (Pgs1, Q8BHF7); CDP-diacylglycerol--glycerol-3-phosphate 3-phosphatidyltransferase, mitochondrial (Pgs1, Q8R4R7); Phosphatidylglycerophosphatase and protein-tyrosine phosphatase 1 (Ptpmt1, Q66GT5); Phosphatidylglycerophosphatase and protein-tyrosine phosphatase 1 (Ptpmt1, Q9D622); Glycerol-3-phosphate acyltransferase; Cardiolipin synthase

## Genes in the diagram
Gpam, Crls1

## Metabolites
Coenzyme A; Cytidine monophosphate; Cytidine triphosphate; Dihydroxyacetone phosphate; Docosahexaenoyl-CoA; Eicosapentaenoyl-CoA; Glycerol 3-phosphate; Hydrogen Ion; LysoPA(20:5(5Z,8Z,11Z,14Z,17Z)/0:0); NAD; NADH; PA(20:5(5Z,8Z,11Z,14Z,17Z)/22:6(4Z,7Z,10Z,13Z,16Z,19Z)); PG(16:0/16:0); Phosphate; Pyrophosphate; Water

## Description
Cardiolipin (CL) is an important component of the inner mitochondrial membrane where it constitutes about 20% of the total lipid composition. It is essential for the optimal function of numerous enzymes that are involved in mitochondrial energy metabolism (Wikipedia). Cardiolipin biosynthesis occurs mainly in the mitochondria, but there also exists an alternative synthesis route for CDP-diacylglycerol that takes place in the endoplasmic reticulum. This second route may supplement this pathway. All membrane-localized enzymes are coloured dark green in the image. First, dihydroxyacetone phosphate (or glycerone phosphate) from glycolysis is used by the cytosolic enzyme glycerol-3-phosphate dehydrogenase [NAD(+)] to synthesize sn-glycerol 3-phosphate. Second, the mitochondrial outer membrane enzyme glycerol-3-phosphate acyltransferase esterifies an acyl-group to the sn-1 position of sn-glycerol 3-phosphate to form 1-acyl-sn-glycerol 3-phosphate (lysophosphatidic acid or LPA). Third, the enzyme 1-acyl-sn-glycerol-3-phosphate acyltransferase converts LPA into phosphatidic acid (PA or 1,2-diacyl-sn-glycerol 3-phosphate) by esterifying an acyl-group to the sn-2 position of the glycerol backbone. PA is then transferred to the inner mitochondrial membrane to continue cardiolipin synthesis. Fourth, magnesium-dependent phosphatidate cytidylyltransferase catalyzes the conversion of PA into CDP-diacylglycerol. Fifth, CDP-diacylglycerol--glycerol-3-phosphate 3-phosphatidyltransferase synthesizes phosphatidylglycerophosphate (PGP). Sixth, phosphatidylglycerophosphatase and protein-tyrosine phosphatase dephosphorylates PGP to form phosphatidylglycerol (PG). Last, cardiolipin synthase catalyzes the synthesis of cardiolipin by transferring a phosphatidyl group from a second CDP-diacylglycerol to PG. It requires a divalent metal cation cofactor.

## References
PMID 3027100, PMID 3755721, PMID 3015943, PMID 1721057, PMID 16682971, PMID 16141072